v1 (niazchebuet/mazie_CH): Glycolysis / Gluconeogenesis (part 4 of 4)
Organism: Zea mays
70 reactions and 148 genes.
The model file names no subsystems; reactions are grouped by the subsystem or pathway that their identifiers have in BiGG, VMH, KEGG or MetaCyc, so a group may be only a fragment of its pathway.

- Orthophosphate + NAD + D-Glyceraldehyde 3-Phosphate <-> H+ + NADH + 3-Phospho-D-Glyceroyl Phosphate in the  Bundle sheath plastid. D-glyceraldehyde-3-phosphate NAD+ oxidoreductase (phosphorylating), encoded by LOC100191900 [GRMZM2G051004].
- 3-Phospho-D-Glyceroyl Phosphate <-> 2,3-Bisphospho-D-Glycerate in the  Bundle sheath plastid. 3-phospho-D-glycerate 1,2-phosphomutase, encoded by LOC100191671 [GRMZM2G021605] or LOC103644703 [GRMZM2G062320].
- ATP + 3-Phospho-D-Glycerate <-> ADP + 3-Phospho-D-Glyceroyl Phosphate in the  Mesophyll plastid. ATP 3-phospho-D-glycerate 1-phosphotransferase, encoded by AC234201.1_FGP003 or LOC103629433 [GRMZM2G091490] or AC234201.1_FGP003 or LOC103654617 [GRMZM2G458728] or AC234201.1_FGP003 or LOC100277414 [GRMZM2G085547] or AC234201.1_FGP003 or LOC103647319 [GRMZM2G366919] or AC234201.1_FGP003 or LOC100280075 [GRMZM2G127591] or AC234201.1_FGP003 or GRMZM2G014934 or AC234201.1_FGP003 or gln6 or AC234201.1_FGP003 or LOC100194231 [GRMZM5G850455] or AC234201.1_FGP003 or LOC100272729 [GRMZM2G004222] or AC234201.1_FGP003 or GRMZM2G083016 or AC234201.1_FGP003 or LOC103629748 [GRMZM5G811022] or AC234201.1_FGP003 or LOC100283735 [GRMZM2G051806] or AC234201.1_FGP003 or LOC100281237 [GRMZM2G089136] or AC234201.1_FGP003 or LOC100274579 [GRMZM2G382914] or AC234201.1_FGP003 or LOC100381624 [GRMZM2G047028] or AC234201.1_FGP003 or LOC100281680 [GRMZM5G807350] or AC234201.1_FGP003 or LOC100191849 [GRMZM2G013783] or AC234201.1_FGP003 or LOC100383528 [GRMZM2G003724] or AC234201.1_FGP003 or LOC100217270 [GRMZM2G054361] or LOC103629433 [GRMZM2G091490] or LOC103654617 [GRMZM2G458728] or LOC103629433 [GRMZM2G091490] or LOC100277414 [GRMZM2G085547] or LOC103629433 [GRMZM2G091490] or LOC103647319 [GRMZM2G366919] or LOC103629433 [GRMZM2G091490] or LOC100280075 [GRMZM2G127591] or LOC103629433 [GRMZM2G091490] or GRMZM2G014934 or LOC103629433 [GRMZM2G091490] or gln6 or LOC103629433 [GRMZM2G091490] or LOC100194231 [GRMZM5G850455] or LOC103629433 [GRMZM2G091490] or LOC100272729 [GRMZM2G004222] or LOC103629433 [GRMZM2G091490] or GRMZM2G083016 or LOC103629433 [GRMZM2G091490] or LOC103629748 [GRMZM5G811022] or LOC103629433 [GRMZM2G091490] or LOC100283735 [GRMZM2G051806] or LOC103629433 [GRMZM2G091490] or LOC100281237 [GRMZM2G089136] or LOC103629433 [GRMZM2G091490] or LOC100274579 [GRMZM2G382914] or LOC103629433 [GRMZM2G091490] or LOC100381624 [GRMZM2G047028] or LOC103629433 [GRMZM2G091490] or LOC100281680 [GRMZM5G807350] or LOC103629433 [GRMZM2G091490] or LOC100191849 [GRMZM2G013783] or LOC103629433 [GRMZM2G091490] or LOC100383528 [GRMZM2G003724] or LOC103629433 [GRMZM2G091490] or LOC100217270 [GRMZM2G054361] or LOC103654617 [GRMZM2G458728] or LOC100277414 [GRMZM2G085547] or LOC103654617 [GRMZM2G458728] or LOC103647319 [GRMZM2G366919] or LOC103654617 [GRMZM2G458728] or LOC100280075 [GRMZM2G127591] or LOC103654617 [GRMZM2G458728] or GRMZM2G014934 or LOC103654617 [GRMZM2G458728] or gln6 or LOC103654617 [GRMZM2G458728] or LOC100194231 [GRMZM5G850455] or LOC103654617 [GRMZM2G458728] or LOC100272729 [GRMZM2G004222] or LOC103654617 [GRMZM2G458728] or GRMZM2G083016 or LOC103654617 [GRMZM2G458728] or LOC103629748 [GRMZM5G811022] or LOC103654617 [GRMZM2G458728] or LOC100283735 [GRMZM2G051806] or LOC103654617 [GRMZM2G458728] or LOC100281237 [GRMZM2G089136] or LOC103654617 [GRMZM2G458728] or LOC100274579 [GRMZM2G382914] or LOC103654617 [GRMZM2G458728] or LOC100381624 [GRMZM2G047028] or LOC103654617 [GRMZM2G458728] or LOC100281680 [GRMZM5G807350] or LOC103654617 [GRMZM2G458728] or LOC100191849 [GRMZM2G013783] or LOC103654617 [GRMZM2G458728] or LOC100383528 [GRMZM2G003724] or LOC103654617 [GRMZM2G458728] or LOC100217270 [GRMZM2G054361] or LOC100277414 [GRMZM2G085547] or LOC103647319 [GRMZM2G366919] or LOC100277414 [GRMZM2G085547] or LOC100280075 [GRMZM2G127591] or LOC100277414 [GRMZM2G085547] or GRMZM2G014934 or LOC100277414 [GRMZM2G085547] or gln6 or LOC100277414 [GRMZM2G085547] or LOC100194231 [GRMZM5G850455] or LOC100277414 [GRMZM2G085547] or LOC100272729 [GRMZM2G004222] or LOC100277414 [GRMZM2G085547] or GRMZM2G083016 or LOC100277414 [GRMZM2G085547] or LOC103629748 [GRMZM5G811022] or LOC100277414 [GRMZM2G085547] or LOC100283735 [GRMZM2G051806] or LOC100277414 [GRMZM2G085547] or LOC100281237 [GRMZM2G089136] or LOC100277414 [GRMZM2G085547] or LOC100274579 [GRMZM2G382914] or LOC100277414 [GRMZM2G085547] or LOC100381624 [GRMZM2G047028] or LOC100277414 [GRMZM2G085547] or LOC100281680 [GRMZM5G807350] or LOC100277414 [GRMZM2G085547] or LOC100191849 [GRMZM2G013783] or LOC100277414 [GRMZM2G085547] or LOC100383528 [GRMZM2G003724] or LOC100277414 [GRMZM2G085547] or LOC100217270 [GRMZM2G054361] or LOC103647319 [GRMZM2G366919] or LOC100280075 [GRMZM2G127591] or LOC103647319 [GRMZM2G366919] or GRMZM2G014934 or LOC103647319 [GRMZM2G366919] or gln6 or LOC103647319 [GRMZM2G366919] or LOC100194231 [GRMZM5G850455] or LOC103647319 [GRMZM2G366919] or LOC100272729 [GRMZM2G004222] or LOC103647319 [GRMZM2G366919] or GRMZM2G083016 or LOC103647319 [GRMZM2G366919] or LOC103629748 [GRMZM5G811022] or LOC103647319 [GRMZM2G366919] or LOC100283735 [GRMZM2G051806] or LOC103647319 [GRMZM2G366919] or LOC100281237 [GRMZM2G089136] or LOC103647319 [GRMZM2G366919] or LOC100274579 [GRMZM2G382914] or LOC103647319 [GRMZM2G366919] or LOC100381624 [GRMZM2G047028] or LOC103647319 [GRMZM2G366919] or LOC100281680 [GRMZM5G807350] or LOC103647319 [GRMZM2G366919] or LOC100191849 [GRMZM2G013783] or LOC103647319 [GRMZM2G366919] or LOC100383528 [GRMZM2G003724] or LOC103647319 [GRMZM2G366919] or LOC100217270 [GRMZM2G054361] or LOC100280075 [GRMZM2G127591] or GRMZM2G014934 or LOC100280075 [GRMZM2G127591] or gln6 or LOC100280075 [GRMZM2G127591] or LOC100194231 [GRMZM5G850455] or LOC100280075 [GRMZM2G127591] or LOC100272729 [GRMZM2G004222] or LOC100280075 [GRMZM2G127591] or GRMZM2G083016 or LOC100280075 [GRMZM2G127591] or LOC103629748 [GRMZM5G811022] or LOC100280075 [GRMZM2G127591] or LOC100283735 [GRMZM2G051806] or LOC100280075 [GRMZM2G127591] or LOC100281237 [GRMZM2G089136] or LOC100280075 [GRMZM2G127591] or LOC100274579 [GRMZM2G382914] or LOC100280075 [GRMZM2G127591] or LOC100381624 [GRMZM2G047028] or LOC100280075 [GRMZM2G127591] or LOC100281680 [GRMZM5G807350] or LOC100280075 [GRMZM2G127591] or LOC100191849 [GRMZM2G013783] or LOC100280075 [GRMZM2G127591] or LOC100383528 [GRMZM2G003724] or LOC100280075 [GRMZM2G127591] or LOC100217270 [GRMZM2G054361] or GRMZM2G014934 or gln6 or GRMZM2G014934 or LOC100194231 [GRMZM5G850455] or GRMZM2G014934 or LOC100272729 [GRMZM2G004222] or GRMZM2G014934 or GRMZM2G083016 or GRMZM2G014934 or LOC103629748 [GRMZM5G811022] or GRMZM2G014934 or LOC100283735 [GRMZM2G051806] or GRMZM2G014934 or LOC100281237 [GRMZM2G089136] or GRMZM2G014934 or LOC100274579 [GRMZM2G382914] or GRMZM2G014934 or LOC100381624 [GRMZM2G047028] or GRMZM2G014934 or LOC100281680 [GRMZM5G807350] or GRMZM2G014934 or LOC100191849 [GRMZM2G013783] or GRMZM2G014934 or LOC100383528 [GRMZM2G003724] or GRMZM2G014934 or LOC100217270 [GRMZM2G054361] or gln6 or LOC100194231 [GRMZM5G850455] or gln6 or LOC100272729 [GRMZM2G004222] or gln6 or GRMZM2G083016 or gln6 or LOC103629748 [GRMZM5G811022] or gln6 or LOC100283735 [GRMZM2G051806] or gln6 or LOC100281237 [GRMZM2G089136] or gln6 or LOC100274579 [GRMZM2G382914] or gln6 or LOC100381624 [GRMZM2G047028] or gln6 or LOC100281680 [GRMZM5G807350] or gln6 or LOC100191849 [GRMZM2G013783] or gln6 or LOC100383528 [GRMZM2G003724] or gln6 or LOC100217270 [GRMZM2G054361] or LOC100194231 [GRMZM5G850455] or LOC100272729 [GRMZM2G004222] or LOC100194231 [GRMZM5G850455] or GRMZM2G083016 or LOC100194231 [GRMZM5G850455] or LOC103629748 [GRMZM5G811022] or LOC100194231 [GRMZM5G850455] or LOC100283735 [GRMZM2G051806] or LOC100194231 [GRMZM5G850455] or LOC100281237 [GRMZM2G089136] or LOC100194231 [GRMZM5G850455] or LOC100274579 [GRMZM2G382914] or LOC100194231 [GRMZM5G850455] or LOC100381624 [GRMZM2G047028] or LOC100194231 [GRMZM5G850455] or LOC100281680 [GRMZM5G807350] or LOC100194231 [GRMZM5G850455] or LOC100191849 [GRMZM2G013783] or LOC100194231 [GRMZM5G850455] or LOC100383528 [GRMZM2G003724] or LOC100194231 [GRMZM5G850455] or LOC100217270 [GRMZM2G054361] or LOC100272729 [GRMZM2G004222] or GRMZM2G083016 or LOC100272729 [GRMZM2G004222] or LOC103629748 [GRMZM5G811022] or LOC100272729 [GRMZM2G004222] or LOC100283735 [GRMZM2G051806] or LOC100272729 [GRMZM2G004222] or LOC100281237 [GRMZM2G089136] or LOC100272729 [GRMZM2G004222] or LOC100274579 [GRMZM2G382914] or LOC100272729 [GRMZM2G004222] or LOC100381624 [GRMZM2G047028] or LOC100272729 [GRMZM2G004222] or LOC100281680 [GRMZM5G807350] or LOC100272729 [GRMZM2G004222] or LOC100191849 [GRMZM2G013783] or LOC100272729 [GRMZM2G004222] or LOC100383528 [GRMZM2G003724] or LOC100272729 [GRMZM2G004222] or LOC100217270 [GRMZM2G054361] or GRMZM2G083016 or LOC103629748 [GRMZM5G811022] or GRMZM2G083016 or LOC100283735 [GRMZM2G051806] or GRMZM2G083016 or LOC100281237 [GRMZM2G089136] or GRMZM2G083016 or LOC100274579 [GRMZM2G382914] or GRMZM2G083016 or LOC100381624 [GRMZM2G047028] or GRMZM2G083016 or LOC100281680 [GRMZM5G807350] or GRMZM2G083016 or LOC100191849 [GRMZM2G013783] or GRMZM2G083016 or LOC100383528 [GRMZM2G003724] or GRMZM2G083016 or LOC100217270 [GRMZM2G054361] or LOC103629748 [GRMZM5G811022] or LOC100283735 [GRMZM2G051806] or LOC103629748 [GRMZM5G811022] or LOC100281237 [GRMZM2G089136] or LOC103629748 [GRMZM5G811022] or LOC100274579 [GRMZM2G382914] or LOC103629748 [GRMZM5G811022] or LOC100381624 [GRMZM2G047028] or LOC103629748 [GRMZM5G811022] or LOC100281680 [GRMZM5G807350] or LOC103629748 [GRMZM5G811022] or LOC100191849 [GRMZM2G013783] or LOC103629748 [GRMZM5G811022] or LOC100383528 [GRMZM2G003724] or LOC103629748 [GRMZM5G811022] or LOC100217270 [GRMZM2G054361] or LOC100283735 [GRMZM2G051806] or LOC100281237 [GRMZM2G089136] or LOC100283735 [GRMZM2G051806] or LOC100274579 [GRMZM2G382914] or LOC100283735 [GRMZM2G051806] or LOC100381624 [GRMZM2G047028] or LOC100283735 [GRMZM2G051806] or LOC100281680 [GRMZM5G807350] or LOC100283735 [GRMZM2G051806] or LOC100191849 [GRMZM2G013783] or LOC100283735 [GRMZM2G051806] or LOC100383528 [GRMZM2G003724] or LOC100283735 [GRMZM2G051806] or LOC100217270 [GRMZM2G054361] or LOC100281237 [GRMZM2G089136] or LOC100274579 [GRMZM2G382914] or LOC100281237 [GRMZM2G089136] or LOC100381624 [GRMZM2G047028] or LOC100281237 [GRMZM2G089136] or LOC100281680 [GRMZM5G807350] or LOC100281237 [GRMZM2G089136] or LOC100191849 [GRMZM2G013783] or LOC100281237 [GRMZM2G089136] or LOC100383528 [GRMZM2G003724] or LOC100281237 [GRMZM2G089136] or LOC100217270 [GRMZM2G054361] or LOC100274579 [GRMZM2G382914] or LOC100381624 [GRMZM2G047028] or LOC100274579 [GRMZM2G382914] or LOC100281680 [GRMZM5G807350] or LOC100274579 [GRMZM2G382914] or LOC100191849 [GRMZM2G013783] or LOC100274579 [GRMZM2G382914] or LOC100383528 [GRMZM2G003724] or LOC100274579 [GRMZM2G382914] or LOC100217270 [GRMZM2G054361] or LOC100381624 [GRMZM2G047028] or LOC100281680 [GRMZM5G807350] or LOC100381624 [GRMZM2G047028] or LOC100191849 [GRMZM2G013783] or LOC100381624 [GRMZM2G047028] or LOC100383528 [GRMZM2G003724] or LOC100381624 [GRMZM2G047028] or LOC100217270 [GRMZM2G054361] or LOC100281680 [GRMZM5G807350] or LOC100191849 [GRMZM2G013783] or LOC100281680 [GRMZM5G807350] or LOC100383528 [GRMZM2G003724] or LOC100281680 [GRMZM5G807350] or LOC100217270 [GRMZM2G054361] or LOC100191849 [GRMZM2G013783] or LOC100383528 [GRMZM2G003724] or LOC100191849 [GRMZM2G013783] or LOC100217270 [GRMZM2G054361] or LOC100383528 [GRMZM2G003724] or LOC100217270 [GRMZM2G054361] or GRMZM2G083016.
- H+ + NADPH + 3-Phospho-D-Glyceroyl Phosphate -> NADP + Orthophosphate + D-Glyceraldehyde 3-Phosphate in the  Mesophyll plastid. D-glyceraldehyde-3-phosphate NADP+ oxidoreductase (phosphorylating), encoded by GRMZM2G007263 or LOC103641723 [GRMZM2G039723] or LOC109943118 [GRMZM2G162845] or LOC103641723 [GRMZM2G039723] or LOC103642790 [GRMZM5G821433] or LOC103641723 [GRMZM2G039723] or LOC542368 [gpa1] or LOC103641723 [GRMZM2G039723] or LOC542290 [GRMZM5G845611] or LOC109943118 [GRMZM2G162845] or LOC103642790 [GRMZM5G821433] or LOC109943118 [GRMZM2G162845] or LOC542368 [gpa1] or LOC109943118 [GRMZM2G162845] or LOC542290 [GRMZM5G845611] or LOC103642790 [GRMZM5G821433] or LOC542368 [gpa1] or LOC103642790 [GRMZM5G821433] or LOC542290 [GRMZM5G845611] or LOC542368 [gpa1] or LOC542290 [GRMZM5G845611].
- ATP + Beta-D-Glucose -> ADP + Beta-D-Glucose 6-Phosphate in the  Bundle sheath cytosol. ATP beta-D-glucose 6-phosphotransferase, encoded by LOC100170246 [GRMZM2G432801] or LOC100279587 [GRMZM2G171373].
- Beta-D-Glucose 6-Phosphate <-> D-Fructose 6-Phosphate in the  Bundle sheath cytosol. beta-D-Glucose 6-phosphate ketol-isomerase, encoded by GRMZM2G036650 or LOC100193024 [GRMZM2G169326] or GRMZM2G162078 or LOC100193024 [GRMZM2G169326] or LOC100281592 [GRMZM2G140614] or LOC100193024 [GRMZM2G169326] or LOC100282563 [GRMZM2G412899] or LOC100193024 [GRMZM2G169326] or LOC100382805 [GRMZM2G076075] or LOC100193024 [GRMZM2G169326] or LOC542313 [phi1] or GRMZM2G162078 or LOC100281592 [GRMZM2G140614] or GRMZM2G162078 or LOC100282563 [GRMZM2G412899] or GRMZM2G162078 or LOC100382805 [GRMZM2G076075] or GRMZM2G162078 or LOC542313 [phi1] or LOC100281592 [GRMZM2G140614] or LOC100282563 [GRMZM2G412899] or LOC100281592 [GRMZM2G140614] or LOC100382805 [GRMZM2G076075] or LOC100281592 [GRMZM2G140614] or LOC542313 [phi1] or LOC100282563 [GRMZM2G412899] or LOC100382805 [GRMZM2G076075] or LOC100282563 [GRMZM2G412899] or LOC542313 [phi1] or LOC100382805 [GRMZM2G076075] or LOC542313 [phi1].
- Alpha-D-Glucose <-> Beta-D-Glucose in the  Bundle sheath plastid. D-glucose 1-epimerase, encoded by AC155417.2_FG009 or LOC100283171 [GRMZM2G100452] or LOC100383712 [GRMZM2G056629] or LOC100273735 [GRMZM2G047592] or LOC100191144 [GRMZM2G125233] or LOC100383094 [GRMZM2G315401] or LOC100217298 [GRMZM2G041356] or LOC103646366 [GRMZM2G092621] or LOC100272618 [GRMZM5G898915].
- ATP + Alpha-D-Glucose -> ADP + Alpha-Glc-6-P in the  Bundle sheath cytosol. ATP alpha-D-glucose 6-phosphotransferase, encoded by LOC100170246 [GRMZM2G432801] or LOC100279587 [GRMZM2G171373].
- D-Glucose 1-Phosphate <-> Alpha-Glc-6-P in the  Bundle sheath cytosol. alpha-D-glucose 1,6-phosphomutase, encoded by LOC103651489 [GRMZM2G025854].
- ATP + Alpha-D-Glucose -> ADP + Alpha-Glc-6-P in the  Bundle sheath plastid. ATP alpha-D-glucose 6-phosphotransferase, encoded by LOC100170246 [GRMZM2G432801] or LOC100279587 [GRMZM2G171373].
- Alpha-Glc-6-P <-> Beta-D-Glucose 6-Phosphate in the  Bundle sheath plastid. alpha-D-Glucose 6-phosphate ketol-isomerase, encoded by LOC100282738 [GRMZM2G003354] or LOC100194404 [GRMZM2G011662] or LOC100282738 [GRMZM2G003354] or LOC100192038 [GRMZM2G119578] or LOC100282738 [GRMZM2G003354] or LOC100282752 [GRMZM2G093945] or LOC100282738 [GRMZM2G003354] or LOC100282376 [GRMZM2G103287] or LOC100282738 [GRMZM2G003354] or LOC100280296 [GRMZM2G039588] or LOC100194404 [GRMZM2G011662] or LOC100192038 [GRMZM2G119578] or LOC100194404 [GRMZM2G011662] or LOC100282752 [GRMZM2G093945] or LOC100194404 [GRMZM2G011662] or LOC100282376 [GRMZM2G103287] or LOC100194404 [GRMZM2G011662] or LOC100280296 [GRMZM2G039588] or LOC100192038 [GRMZM2G119578] or LOC100282752 [GRMZM2G093945] or LOC100192038 [GRMZM2G119578] or LOC100282376 [GRMZM2G103287] or LOC100192038 [GRMZM2G119578] or LOC100280296 [GRMZM2G039588] or LOC100282752 [GRMZM2G093945] or LOC100282376 [GRMZM2G103287] or LOC100282752 [GRMZM2G093945] or LOC100280296 [GRMZM2G039588] or LOC100282376 [GRMZM2G103287] or LOC100280296 [GRMZM2G039588].
- Beta-D-Glucose 6-Phosphate <-> D-Fructose 6-Phosphate in the  Bundle sheath plastid. beta-D-Glucose 6-phosphate ketol-isomerase, encoded by GRMZM2G036650 or LOC100193024 [GRMZM2G169326] or GRMZM2G162078 or LOC100193024 [GRMZM2G169326] or LOC100281592 [GRMZM2G140614] or LOC100193024 [GRMZM2G169326] or LOC100282563 [GRMZM2G412899] or LOC100193024 [GRMZM2G169326] or LOC100382805 [GRMZM2G076075] or LOC100193024 [GRMZM2G169326] or LOC542313 [phi1] or GRMZM2G162078 or LOC100281592 [GRMZM2G140614] or GRMZM2G162078 or LOC100282563 [GRMZM2G412899] or GRMZM2G162078 or LOC100382805 [GRMZM2G076075] or GRMZM2G162078 or LOC542313 [phi1] or LOC100281592 [GRMZM2G140614] or LOC100282563 [GRMZM2G412899] or LOC100281592 [GRMZM2G140614] or LOC100382805 [GRMZM2G076075] or LOC100281592 [GRMZM2G140614] or LOC542313 [phi1] or LOC100282563 [GRMZM2G412899] or LOC100382805 [GRMZM2G076075] or LOC100282563 [GRMZM2G412899] or LOC542313 [phi1] or LOC100382805 [GRMZM2G076075] or LOC542313 [phi1].
- D-Glucose 1-Phosphate <-> Alpha-Glc-6-P in the  Bundle sheath plastid. alpha-D-glucose 1,6-phosphomutase, encoded by LOC103651489 [GRMZM2G025854].
- ATP + Alpha-D-Glucose -> ADP + Alpha-Glc-6-P in the  Mesophyll cytosol. ATP alpha-D-glucose 6-phosphotransferase, encoded by LOC100170246 [GRMZM2G432801] or LOC100279587 [GRMZM2G171373].
- D-Glucose 1-Phosphate <-> Alpha-Glc-6-P in the  Mesophyll cytosol. alpha-D-glucose 1,6-phosphomutase, encoded by LOC103651489 [GRMZM2G025854].
- ATP + Alpha-D-Glucose -> ADP + Alpha-Glc-6-P in the  Mesophyll plastid. ATP alpha-D-glucose 6-phosphotransferase, encoded by LOC100170246 [GRMZM2G432801] or LOC100279587 [GRMZM2G171373].
- Alpha-Glc-6-P <-> Beta-D-Glucose 6-Phosphate in the  Mesophyll plastid. alpha-D-Glucose 6-phosphate ketol-isomerase, encoded by LOC100282738 [GRMZM2G003354] or LOC100194404 [GRMZM2G011662] or LOC100282738 [GRMZM2G003354] or LOC100192038 [GRMZM2G119578] or LOC100282738 [GRMZM2G003354] or LOC100282752 [GRMZM2G093945] or LOC100282738 [GRMZM2G003354] or LOC100282376 [GRMZM2G103287] or LOC100282738 [GRMZM2G003354] or LOC100280296 [GRMZM2G039588] or LOC100194404 [GRMZM2G011662] or LOC100192038 [GRMZM2G119578] or LOC100194404 [GRMZM2G011662] or LOC100282752 [GRMZM2G093945] or LOC100194404 [GRMZM2G011662] or LOC100282376 [GRMZM2G103287] or LOC100194404 [GRMZM2G011662] or LOC100280296 [GRMZM2G039588] or LOC100192038 [GRMZM2G119578] or LOC100282752 [GRMZM2G093945] or LOC100192038 [GRMZM2G119578] or LOC100282376 [GRMZM2G103287] or LOC100192038 [GRMZM2G119578] or LOC100280296 [GRMZM2G039588] or LOC100282752 [GRMZM2G093945] or LOC100282376 [GRMZM2G103287] or LOC100282752 [GRMZM2G093945] or LOC100280296 [GRMZM2G039588] or LOC100282376 [GRMZM2G103287] or LOC100280296 [GRMZM2G039588].
- Beta-D-Glucose 6-Phosphate <-> D-Fructose 6-Phosphate in the  Mesophyll plastid. beta-D-Glucose 6-phosphate ketol-isomerase, encoded by GRMZM2G036650 or LOC100193024 [GRMZM2G169326] or GRMZM2G162078 or LOC100193024 [GRMZM2G169326] or LOC100281592 [GRMZM2G140614] or LOC100193024 [GRMZM2G169326] or LOC100282563 [GRMZM2G412899] or LOC100193024 [GRMZM2G169326] or LOC100382805 [GRMZM2G076075] or LOC100193024 [GRMZM2G169326] or LOC542313 [phi1] or GRMZM2G162078 or LOC100281592 [GRMZM2G140614] or GRMZM2G162078 or LOC100282563 [GRMZM2G412899] or GRMZM2G162078 or LOC100382805 [GRMZM2G076075] or GRMZM2G162078 or LOC542313 [phi1] or LOC100281592 [GRMZM2G140614] or LOC100282563 [GRMZM2G412899] or LOC100281592 [GRMZM2G140614] or LOC100382805 [GRMZM2G076075] or LOC100281592 [GRMZM2G140614] or LOC542313 [phi1] or LOC100282563 [GRMZM2G412899] or LOC100382805 [GRMZM2G076075] or LOC100282563 [GRMZM2G412899] or LOC542313 [phi1] or LOC100382805 [GRMZM2G076075] or LOC542313 [phi1].
- D-Glucose 1-Phosphate <-> Alpha-Glc-6-P in the  Mesophyll plastid. alpha-D-glucose 1,6-phosphomutase, encoded by LOC103651489 [GRMZM2G025854].
- Beta-D-Glucose 6-Phosphate <-> D-Fructose 6-Phosphate in the  Mesophyll cytosol. beta-D-Glucose 6-phosphate ketol-isomerase, encoded by GRMZM2G036650 or LOC100193024 [GRMZM2G169326] or GRMZM2G162078 or LOC100193024 [GRMZM2G169326] or LOC100281592 [GRMZM2G140614] or LOC100193024 [GRMZM2G169326] or LOC100282563 [GRMZM2G412899] or LOC100193024 [GRMZM2G169326] or LOC100382805 [GRMZM2G076075] or LOC100193024 [GRMZM2G169326] or LOC542313 [phi1] or GRMZM2G162078 or LOC100281592 [GRMZM2G140614] or GRMZM2G162078 or LOC100282563 [GRMZM2G412899] or GRMZM2G162078 or LOC100382805 [GRMZM2G076075] or GRMZM2G162078 or LOC542313 [phi1] or LOC100281592 [GRMZM2G140614] or LOC100282563 [GRMZM2G412899] or LOC100281592 [GRMZM2G140614] or LOC100382805 [GRMZM2G076075] or LOC100281592 [GRMZM2G140614] or LOC542313 [phi1] or LOC100282563 [GRMZM2G412899] or LOC100382805 [GRMZM2G076075] or LOC100282563 [GRMZM2G412899] or LOC542313 [phi1] or LOC100382805 [GRMZM2G076075] or LOC542313 [phi1].
- NAD + Enzyme N6-(Dihydrolipoyl)Lysine <-> H+ + NADH + Enzyme N6-(Lipoyl)Lysine in the  Bundle sheath mitochondria. enzyme N6-(dihydrolipoyl)lysine NAD+ oxidoreductase, encoded by AC191387.3_FG009 or LOC100381818 [GRMZM2G145595] or AC191387.3_FG009 or LOC100383599 [GRMZM2G152958] or AC191387.3_FG009 or LOC100192900 [GRMZM2G165176] or AC191387.3_FG009 or LOC541781 [GRMZM2G015132] or AC191387.3_FG009 or LOC103644210 [GRMZM2G082664] or LOC100381818 [GRMZM2G145595] or LOC100383599 [GRMZM2G152958] or LOC100381818 [GRMZM2G145595] or LOC100192900 [GRMZM2G165176] or LOC100381818 [GRMZM2G145595] or LOC541781 [GRMZM2G015132] or LOC100381818 [GRMZM2G145595] or LOC103644210 [GRMZM2G082664] or LOC100383599 [GRMZM2G152958] or LOC100192900 [GRMZM2G165176] or LOC100383599 [GRMZM2G152958] or LOC541781 [GRMZM2G015132] or LOC100383599 [GRMZM2G152958] or LOC103644210 [GRMZM2G082664] or LOC100192900 [GRMZM2G165176] or LOC541781 [GRMZM2G015132] or LOC100192900 [GRMZM2G165176] or LOC103644210 [GRMZM2G082664] or LOC541781 [GRMZM2G015132] or LOC103644210 [GRMZM2G082664].
- 2-(Alpha-Hydroxyethyl)Thiamine Diphosphate + Enzyme N6-(Lipoyl)Lysine -> Thiamin Diphosphate + [Dihydrolipoyllysine-Residue Acetyltransferase] S-Acetyldihydrolipoyllysine in the  Bundle sheath mitochondria. 2-(alpha-Hydroxyethyl)thiamine diphosphate:lipoamide, encoded by LOC100272834 [GRMZM2G033894] or LOC732791 [GRMZM2G361693] or LOC100272834 [GRMZM2G033894] or LOC100282233 [GRMZM2G127546] or LOC100272834 [GRMZM2G033894] or LOC100284103 [GRMZM2G088565] or LOC732791 [GRMZM2G361693] or LOC100282233 [GRMZM2G127546] or LOC732791 [GRMZM2G361693] or LOC100284103 [GRMZM2G088565] or LOC100282233 [GRMZM2G127546] or LOC100284103 [GRMZM2G088565].
- Pyruvate + Thiamin Diphosphate -> CO2 + 2-(Alpha-Hydroxyethyl)Thiamine Diphosphate in the  Bundle sheath mitochondria. pyruvate thiamin diphosphate acetaldehydetransferase (decarboxylating), encoded by LOC100272834 [GRMZM2G033894] or LOC732791 [GRMZM2G361693] or LOC100272834 [GRMZM2G033894] or LOC100282233 [GRMZM2G127546] or LOC100272834 [GRMZM2G033894] or LOC100284103 [GRMZM2G088565] or LOC100272834 [GRMZM2G033894] or LOC542483 [GRMZM2G097226] or LOC100272834 [GRMZM2G033894] or AC197705.4_FG001 or LOC100272834 [GRMZM2G033894] or LOC103634444 [GRMZM2G434792] or LOC732791 [GRMZM2G361693] or LOC100282233 [GRMZM2G127546] or LOC732791 [GRMZM2G361693] or LOC100284103 [GRMZM2G088565] or LOC732791 [GRMZM2G361693] or LOC542483 [GRMZM2G097226] or LOC732791 [GRMZM2G361693] or AC197705.4_FG001 or LOC732791 [GRMZM2G361693] or LOC103634444 [GRMZM2G434792] or LOC100282233 [GRMZM2G127546] or LOC100284103 [GRMZM2G088565] or LOC100282233 [GRMZM2G127546] or LOC542483 [GRMZM2G097226] or LOC100282233 [GRMZM2G127546] or AC197705.4_FG001 or LOC100282233 [GRMZM2G127546] or LOC103634444 [GRMZM2G434792] or LOC100284103 [GRMZM2G088565] or LOC542483 [GRMZM2G097226] or LOC100284103 [GRMZM2G088565] or AC197705.4_FG001 or LOC100284103 [GRMZM2G088565] or LOC103634444 [GRMZM2G434792] or LOC542483 [GRMZM2G097226] or AC197705.4_FG001 or LOC542483 [GRMZM2G097226] or LOC103634444 [GRMZM2G434792] or AC197705.4_FG001 or LOC103634444 [GRMZM2G434792].
- Acetald + Thiamin Diphosphate -> 2-(Alpha-Hydroxyethyl)Thiamine Diphosphate in the  Bundle sheath mitochondria. rxn00544, encoded by AC197705.4_FG001 or LOC103634444 [GRMZM2G434792].
- NAD + Enzyme N6-(Dihydrolipoyl)Lysine <-> H+ + NADH + Enzyme N6-(Lipoyl)Lysine in the  Bundle sheath plastid. enzyme N6-(dihydrolipoyl)lysine NAD+ oxidoreductase, encoded by AC191387.3_FG009 or LOC100381818 [GRMZM2G145595] or AC191387.3_FG009 or LOC100383599 [GRMZM2G152958] or AC191387.3_FG009 or LOC100192900 [GRMZM2G165176] or AC191387.3_FG009 or LOC541781 [GRMZM2G015132] or AC191387.3_FG009 or LOC103644210 [GRMZM2G082664] or LOC100381818 [GRMZM2G145595] or LOC100383599 [GRMZM2G152958] or LOC100381818 [GRMZM2G145595] or LOC100192900 [GRMZM2G165176] or LOC100381818 [GRMZM2G145595] or LOC541781 [GRMZM2G015132] or LOC100381818 [GRMZM2G145595] or LOC103644210 [GRMZM2G082664] or LOC100383599 [GRMZM2G152958] or LOC100192900 [GRMZM2G165176] or LOC100383599 [GRMZM2G152958] or LOC541781 [GRMZM2G015132] or LOC100383599 [GRMZM2G152958] or LOC103644210 [GRMZM2G082664] or LOC100192900 [GRMZM2G165176] or LOC541781 [GRMZM2G015132] or LOC100192900 [GRMZM2G165176] or LOC103644210 [GRMZM2G082664] or LOC541781 [GRMZM2G015132] or LOC103644210 [GRMZM2G082664].
- NAD + Enzyme N6-(Dihydrolipoyl)Lysine <-> H+ + NADH + Enzyme N6-(Lipoyl)Lysine in the  Mesophyll mitochondria. enzyme N6-(dihydrolipoyl)lysine NAD+ oxidoreductase, encoded by AC191387.3_FG009 or LOC100381818 [GRMZM2G145595] or AC191387.3_FG009 or LOC100383599 [GRMZM2G152958] or AC191387.3_FG009 or LOC100192900 [GRMZM2G165176] or AC191387.3_FG009 or LOC541781 [GRMZM2G015132] or AC191387.3_FG009 or LOC103644210 [GRMZM2G082664] or LOC100381818 [GRMZM2G145595] or LOC100383599 [GRMZM2G152958] or LOC100381818 [GRMZM2G145595] or LOC100192900 [GRMZM2G165176] or LOC100381818 [GRMZM2G145595] or LOC541781 [GRMZM2G015132] or LOC100381818 [GRMZM2G145595] or LOC103644210 [GRMZM2G082664] or LOC100383599 [GRMZM2G152958] or LOC100192900 [GRMZM2G165176] or LOC100383599 [GRMZM2G152958] or LOC541781 [GRMZM2G015132] or LOC100383599 [GRMZM2G152958] or LOC103644210 [GRMZM2G082664] or LOC100192900 [GRMZM2G165176] or LOC541781 [GRMZM2G015132] or LOC100192900 [GRMZM2G165176] or LOC103644210 [GRMZM2G082664] or LOC541781 [GRMZM2G015132] or LOC103644210 [GRMZM2G082664].
- 2-(Alpha-Hydroxyethyl)Thiamine Diphosphate + Enzyme N6-(Lipoyl)Lysine -> Thiamin Diphosphate + [Dihydrolipoyllysine-Residue Acetyltransferase] S-Acetyldihydrolipoyllysine in the  Mesophyll mitochondria. 2-(alpha-Hydroxyethyl)thiamine diphosphate:lipoamide, encoded by LOC100272834 [GRMZM2G033894] or LOC732791 [GRMZM2G361693] or LOC100272834 [GRMZM2G033894] or LOC100282233 [GRMZM2G127546] or LOC100272834 [GRMZM2G033894] or LOC100284103 [GRMZM2G088565] or LOC732791 [GRMZM2G361693] or LOC100282233 [GRMZM2G127546] or LOC732791 [GRMZM2G361693] or LOC100284103 [GRMZM2G088565] or LOC100282233 [GRMZM2G127546] or LOC100284103 [GRMZM2G088565].
- Pyruvate + Thiamin Diphosphate -> CO2 + 2-(Alpha-Hydroxyethyl)Thiamine Diphosphate in the  Mesophyll mitochondria. pyruvate thiamin diphosphate acetaldehydetransferase (decarboxylating), encoded by LOC100272834 [GRMZM2G033894] or LOC732791 [GRMZM2G361693] or LOC100272834 [GRMZM2G033894] or LOC100282233 [GRMZM2G127546] or LOC100272834 [GRMZM2G033894] or LOC100284103 [GRMZM2G088565] or LOC100272834 [GRMZM2G033894] or LOC542483 [GRMZM2G097226] or LOC100272834 [GRMZM2G033894] or AC197705.4_FG001 or LOC100272834 [GRMZM2G033894] or LOC103634444 [GRMZM2G434792] or LOC732791 [GRMZM2G361693] or LOC100282233 [GRMZM2G127546] or LOC732791 [GRMZM2G361693] or LOC100284103 [GRMZM2G088565] or LOC732791 [GRMZM2G361693] or LOC542483 [GRMZM2G097226] or LOC732791 [GRMZM2G361693] or AC197705.4_FG001 or LOC732791 [GRMZM2G361693] or LOC103634444 [GRMZM2G434792] or LOC100282233 [GRMZM2G127546] or LOC100284103 [GRMZM2G088565] or LOC100282233 [GRMZM2G127546] or LOC542483 [GRMZM2G097226] or LOC100282233 [GRMZM2G127546] or AC197705.4_FG001 or LOC100282233 [GRMZM2G127546] or LOC103634444 [GRMZM2G434792] or LOC100284103 [GRMZM2G088565] or LOC542483 [GRMZM2G097226] or LOC100284103 [GRMZM2G088565] or AC197705.4_FG001 or LOC100284103 [GRMZM2G088565] or LOC103634444 [GRMZM2G434792] or LOC542483 [GRMZM2G097226] or AC197705.4_FG001 or LOC542483 [GRMZM2G097226] or LOC103634444 [GRMZM2G434792] or AC197705.4_FG001 or LOC103634444 [GRMZM2G434792].
- NADH + H+ + Enzyme N6-(Lipoyl)Lysine -> NAD + Enzyme N6-(Dihydrolipoyl)Lysine in the  Mesophyll plastid. enzyme N6-(dihydrolipoyl)lysine NAD+ oxidoreductase, encoded by AC191387.3_FG009 or LOC100381818 [GRMZM2G145595] or AC191387.3_FG009 or LOC100383599 [GRMZM2G152958] or AC191387.3_FG009 or LOC100192900 [GRMZM2G165176] or AC191387.3_FG009 or LOC541781 [GRMZM2G015132] or AC191387.3_FG009 or LOC103644210 [GRMZM2G082664] or LOC100381818 [GRMZM2G145595] or LOC100383599 [GRMZM2G152958] or LOC100381818 [GRMZM2G145595] or LOC100192900 [GRMZM2G165176] or LOC100381818 [GRMZM2G145595] or LOC541781 [GRMZM2G015132] or LOC100381818 [GRMZM2G145595] or LOC103644210 [GRMZM2G082664] or LOC100383599 [GRMZM2G152958] or LOC100192900 [GRMZM2G165176] or LOC100383599 [GRMZM2G152958] or LOC541781 [GRMZM2G015132] or LOC100383599 [GRMZM2G152958] or LOC103644210 [GRMZM2G082664] or LOC100192900 [GRMZM2G165176] or LOC541781 [GRMZM2G015132] or LOC100192900 [GRMZM2G165176] or LOC103644210 [GRMZM2G082664] or LOC541781 [GRMZM2G015132] or LOC103644210 [GRMZM2G082664].